651822.3 (emmamglass/ProbioticsAndWomensHealth): Transport
Organism: Fretibacterium fastidiosum
42 reactions.
The model file names no subsystems; reactions are grouped by the subsystem or pathway that their identifiers have in BiGG, VMH, KEGG or MetaCyc, so a group may be only a fragment of its pathway.

reaction | equation | compartment | EC | gene rule | PMID
rxn05222_c: tryptophan uptake | L-Tryptophan [extracellular] <=> L-Tryptophan [cytosol] | several | - | - | -
rxn31584_c: Light_rxn_1 | 2 NADPH [cytosol] + O2 [cytosol] + 14 H+ [cytosol] => 2 H2O [extracellular] + 12 H+ [extracellular] + 2 NADP [cytosol] | several | - | - | -
rxn08293_c: deoxyadenosine transport via diffusion (extracellular to periplasm) | Deoxyadenosine [extracellular] <=> Deoxyadenosine [cytosol] | several | - | - | -
rxn10604_c: sulfate transport exchange via proton symport | Sulfite [extracellular] + H+ [extracellular] <=> H+ [cytosol] + Sulfite [cytosol] | several | - | - | -
rxn44825_c: Cotransport of L-histidine and H+ | 2 L-Histidine [extracellular] + 2 H+ [extracellular] <=> 2 H+ [cytosol] + 2 L-Histidine [cytosol] | several | - | - | -
rxn09228_c: ribose transport via diffusion (extracellular to periplasm) | D-Ribose [extracellular] <=> D-Ribose [cytosol] | several | - | - | -
rxn08317_c: deoxycytidine transport via diffusion (extracellular to periplasm) | Deoxycytidine [extracellular] <=> Deoxycytidine [cytosol] | several | - | - | -
rxn29888_c: Folate Transport (Plasma Membrane) | Folate [extracellular] <=> Folate [cytosol] | several | - | - | -
rxn05549_c: Monosaccharide-Transporting Atpase | Thyminose [extracellular] + H2O [extracellular] + ATP [cytosol] => ADP [cytosol] + Phosphate [cytosol] + H+ [cytosol] + Thyminose [cytosol] | several | 3.6.3.17 | - | -
rxn40745_c: Cotransport of L-phenylalanine and H+ | 2 L-Phenylalanine [extracellular] + 2 H+ [extracellular] <=> 2 L-Phenylalanine [cytosol] + 2 H+ [cytosol] | several | - | - | -
rxn08186_c: calcium (Ca+2) transport via diffusion (extracellular to periplasm) | Ca2+ [extracellular] <=> Ca2+ [cytosol] | several | - | - | -
rxn09339_c: L-tyrosine transport via diffusion (extracellular to periplasm) | L-Tyrosine [extracellular] <=> L-Tyrosine [cytosol] | several | - | - | -
COG3601_c: Pyridoxine active transporter | Pyridoxol [extracellular] + H2O [cytosol] + ATP [cytosol] => ADP [cytosol] + Phosphate [cytosol] + H+ [cytosol] + Pyridoxol [cytosol] | several | - | - | -
rxn47471_c: Cotransport of L-methionine and H+ | 2 L-Methionine [extracellular] + 2 H+ [extracellular] <=> 2 L-Methionine [cytosol] + 2 H+ [cytosol] | several | - | - | -
rxn32502_c: - | L-Glutamate [extracellular] + L-Proline [extracellular] <=> L-Glutamate [cytosol] + L-Proline [cytosol] | several | - | - | -
rxn05168_c: Nonpolar-Amino-Acid-Transporting Atpase | L-Valine [extracellular] + H2O [extracellular] + ATP [cytosol] => ADP [cytosol] + Phosphate [cytosol] + H+ [cytosol] + L-Valine [cytosol] | several | 3.6.3.22 | - | -
rxn46214_c: Cotransport of L-leucine and H+ | 2 L-Leucine [extracellular] + 2 H+ [extracellular] <=> 2 H+ [cytosol] + 2 L-Leucine [cytosol] | several | - | - | -
rxn08535_c: Fructose transport via PEP:Pyr PTS (f6p generating) (periplasm) | D-Fructose [extracellular] + Phosphoenolpyruvate [cytosol] => Pyruvate [cytosol] + D-fructose-6-phosphate [cytosol] | several | - | - | -
rxn30509_c: Oxaloacetate Decarboxylase (na pump) | 2 Na+ [extracellular] + Oxaloacetate [extracellular] + H+ [extracellular] <=> CO2 [cytosol] + Pyruvate [cytosol] + 2 Na+ [cytosol] | several | - | - | -
rxn34088_c: JM_Cre_733 | Citrate [extracellular] + Oxaloacetate [extracellular] + H+ [extracellular] <=> Oxaloacetate [cytosol] + H+ [cytosol] + Citrate [cytosol] | several | - | - | -
rxn05177_c: Thiamine Transport Via Abc System | Thiamin [extracellular] + H2O [extracellular] + ATP [cytosol] => ADP [cytosol] + Phosphate [cytosol] + H+ [cytosol] + Thiamin [cytosol] | several | 7.6.2.p | - | -
rxn31585_c: Light_rxn_2 | 3 ADP [cytosol] + 3 Phosphate [extracellular] + 14 H+ [extracellular] <=> 3 H2O [cytosol] + 3 ATP [cytosol] + 11 H+ [cytosol] | several | - | - | -
rxn05149_c: Abc-Type Manganese Permease Complex | Mn2+ [extracellular] + H2O [extracellular] + ATP [cytosol] <=> Mn2+ [cytosol] + ADP [cytosol] + Phosphate [cytosol] + H+ [cytosol] | several | 3.6.3.35, 3.A.1.15.-, 7.2.2.c | - | -
rxn13746_c: Sulfite Reductase (methylmenaquinone) | 3 methymenaquinol 7 [extracellular] + Sulfite [extracellular] <=> 3 methylmenaquinone 7 [cytosol] + 3 H2O [cytosol] + H2S [cytosol] | several | - | - | -
rxn13752_c: Tetrathionate Reductase | Tetrathionate [extracellular] + methymenaquinol 7 [extracellular] <=> 2 H2S2O3 [cytosol] + methylmenaquinone 7 [cytosol] | several | - | - | -
rxn29082_c: TRANS-RXN-227.cm | Citrulline [extracellular] <=> Citrulline [cytosol] | several | - | - | -
rxn08233_c: Chloride/Proton Antiport | 2 Cl- [extracellular] + H+ [extracellular] <=> H+ [cytosol] + 2 Cl- [cytosol] | several | - | - | -
rxn10867_c: Nicotinamide Transport | Nicotinamide [extracellular] <=> Nicotinamide [cytosol] | several | - | - | -
rxn05224_c: Riboflavin permease | Riboflavin [extracellular] <=> Riboflavin [cytosol] | several | - | - | -
rxn05223_c: Biotin ABC transporter | BIOT [extracellular] + H2O [extracellular] + ATP [cytosol] => ADP [cytosol] + Phosphate [cytosol] + H+ [cytosol] + BIOT [cytosol] | several | - | - | -
rxn05166_c: Rxnbwi-115367.Ce | Co2+ [extracellular] + H2O [extracellular] + ATP [cytosol] <=> ADP [cytosol] + Phosphate [cytosol] + H+ [cytosol] + Co2+ [cytosol] | several | - | - | -
rxn08924_c: Mg2+-Importing Atpase | H2O [extracellular] + ATP [cytosol] + Mg [extracellular] => ADP [cytosol] + Phosphate [cytosol] + H+ [cytosol] + Mg [cytosol] | several | 3.6.3.2, 7.2.2.m | - | -
rxn47074_c: Cotransport of L-cysteine and H+ | 2 H+ [extracellular] + 2 L-Cysteine [extracellular] <=> 2 H+ [cytosol] + 2 L-Cysteine [cytosol] | several | - | - | -
rxn09306_c: L-threonine  via sodium symport (periplasm) | L-Threonine [extracellular] + Na+ [extracellular] <=> L-Threonine [cytosol] + Na+ [cytosol] | several | - | - | -
rxn27379_c: sodium independent glutamine/arginine exchange | L-Arginine [extracellular] + L-Glutamine [extracellular] <=> L-Arginine [cytosol] + L-Glutamine [cytosol] | several | - | - | -
rxn05508_c: Trans-Rxnbwi-115637.Ce.Maizeexp.Asn_Asn | H+ [extracellular] + L-Asparagine [extracellular] <=> H+ [cytosol] + L-Asparagine [cytosol] | several | - | - | -
rxn05244_c: Trans-Rxnbwi-115637.Ce.Maizeexp.Ile_Ile | H+ [extracellular] + L-Isoleucine [extracellular] <=> H+ [cytosol] + L-Isoleucine [cytosol] | several | - | - | -
rxn42058_c: Cotransport of L-glycine and H+ | 2 Glycine [extracellular] + 2 H+ [extracellular] <=> 2 Glycine [cytosol] + 2 H+ [cytosol] | several | - | - | -
rxn42988_c: Cotransport of L-serine and H+ | 2 L-Serine [extracellular] + 2 H+ [extracellular] <=> 2 L-Serine [cytosol] + 2 H+ [cytosol] | several | - | - | -
rxn47859_c: Cotransport of L-alanine and H+ | 2 L-Alanine [extracellular] + 2 H+ [extracellular] <=> 2 L-Alanine [cytosol] + 2 H+ [cytosol] | several | - | - | -
rxn08856_c: L-lysine transport via diffusion (extracellular to periplasm) | L-Lysine [extracellular] <=> L-Lysine [cytosol] | several | - | - | -
rxn08169_c: Aspartate transport via proton symport (2 H) (periplasm) | L-Aspartate [extracellular] + 2 H+ [extracellular] <=> L-Aspartate [cytosol] + 2 H+ [cytosol] | several | - | - | -